Organism: Homo sapiens
Category: Metabolite Pathway / Metabolic

Summary:
A triglyceride (TG, triacylglycerol, TAG, or triacylglyceride) is an ester derived from glycerol and three fatty acids. Triglycerides are the main constituents of body fat in humans and other animals, as well as vegetable fat. They are also present in the blood to enable the bidirectional transference of adipose fat and blood glucose from the liver, and are a major component of human skin oils. (Wikipedia) De novo biosynthesis of triglycerides is also known as the phosphatidic acid pathway, and it is mainly associated with the liver and adipose tissue. All membrane-localized enzymes are coloured dark green in the image. First, dihydroxyacetone phosphate (or glycerone phosphate) from glycolysis is used by the cytosolic enzyme glycerol-3-phosphate dehydrogenase [NAD(+)] to synthesize sn-glycerol 3-phosphate. Second, the mitochondrial outer membrane enzyme glycerol-3-phosphate acyltransferase esterifies an acyl-group to the sn-1 position of sn-glycerol 3-phosphate to form 1-acyl-sn-glycerol 3-phosphate (lysophosphatidic acid or LPA). The next three steps are localized to the endoplasmic reticulum membrane. The enzyme 1-acyl-sn-glycerol-3-phosphate acyltransferase converts LPA into phosphatidic acid (1,2-diacyl-sn-glycerol 3-phosphate) by esterifying an acyl-group to the sn-2 position of the glycerol backbone. Next, magnesium-dependent phosphatidate phosphatase catalyzes the conversion of phosphatidic acid into diacylglycerol. Last, the enzyme diacylglycerol O-acyltransferase synthesizes triacylglycerol from diacylglycerol and a fatty acyl-CoA.

Reactions and transport:
1. NADH + Dihydroxyacetone phosphate + Hydrogen Ion => NAD + Glycerol 3-phosphate; catalysed by Glycerol-3-phosphate dehydrogenase [NAD(+)], cytoplasmic (GPD1)
2. Tetradecanoyl-CoA + Glycerol 3-phosphate => Coenzyme A + LPA(14:0/0:0); catalysed by Glycerol-3-phosphate acyltransferase 1, mitochondrial (GPAM)
3. Osbondoyl-CoA + LPA(14:0/0:0) => Coenzyme A + PA(14:0/22:5(4Z,7Z,10Z,13Z,16Z)); catalysed by 1-acyl-sn-glycerol-3-phosphate acyltransferase alpha (AGPAT1)
4. Water + PA(14:0/22:5(4Z,7Z,10Z,13Z,16Z)) => DG(14:0/22:5(4Z,7Z,10Z,13Z,16Z)/0:0) + Phosphate; catalysed by Phosphatidate phosphatase LPIN1 (LPIN1)
5. DG(14:0/22:5(4Z,7Z,10Z,13Z,16Z)/0:0) + Palmitoleyl-CoA => Coenzyme A + TG(14:0/22:5(4Z,7Z,10Z,13Z,16Z)/16:1(9Z)); catalysed by Diacylglycerol O-acyltransferase 1 (DGAT1)

Linked pathways:
Glycolysis via Dihydroxyacetone phosphate

Proteins:
Glycerol-3-phosphate acyltransferase 1, mitochondrial (GPAM, Q9HCL2); Glycerol-3-phosphate dehydrogenase [NAD(+)], cytoplasmic (GPD1, P21695); 1-acyl-sn-glycerol-3-phosphate acyltransferase alpha (AGPAT1, Q99943); Diacylglycerol O-acyltransferase 1 (DGAT1, O75907); Phosphatidate phosphatase LPIN1 (LPIN1, Q14693)

Metabolites:
Coenzyme A; DG(14:0/22:5(4Z,7Z,10Z,13Z,16Z)/0:0); Dihydroxyacetone phosphate; Glycerol 3-phosphate; Hydrogen Ion; LPA(14:0/0:0); NAD; NADH; Osbondoyl-CoA; PA(14:0/22:5(4Z,7Z,10Z,13Z,16Z)); Palmitoleyl-CoA; Phosphate; TG(14:0/22:5(4Z,7Z,10Z,13Z,16Z)/16:1(9Z)); Tetradecanoyl-CoA; Water

References:
PMID 18238778, PMID 21873652, PMID 16214399, PMID 8944226, PMID 24549054, PMID 7772607, PMID 14702039, PMID 17974005

Pathway: De Novo Triacylglycerol Biosynthesis TG(14:0/22:5(4Z,7Z,10Z,13Z,16Z)/16:1(9Z)) (SMP0016742, PW017617)